KBase model GCF_000020525.1: Transport
Organism: Chloroherpeton thalassium ATCC 35110
41 reactions and 25 genes.
The model file names no subsystems; reactions are grouped by the subsystem or pathway that their identifiers have in BiGG, VMH, KEGG or MetaCyc, so a group may be only a fragment of its pathway.

1. Lead (Pb+2) ABC transporter
   H2O [cytosol] + ATP [cytosol] + Pb [cytosol] -> ADP [cytosol] + Phosphate [cytosol] + H+ [cytosol] + Pb [extracellular space]
   Genes: CTHA_RS02825

2. oligopeptide-transporting ATPase, EC 3.6.3.23, 3.A.1.5.-
   H2O [cytosol] + ATP [cytosol] + L-alanylglycine [extracellular space] -> ADP [cytosol] + Phosphate [cytosol] + H+ [cytosol] + L-alanylglycine [cytosol]
   Genes: CTHA_RS08195 or CTHA_RS13660 or CTHA_RS13665 or (CTHA_RS14135 and CTHA_RS11190)

3. Dipeptide transport via ABC system (ala-thr), EC 3.A.1.5.-
   H2O [cytosol] + ATP [cytosol] + ala-L-Thr-L [extracellular space] -> ADP [cytosol] + Phosphate [cytosol] + H+ [cytosol] + ala-L-Thr-L [cytosol]
   Genes: CTHA_RS08195 or CTHA_RS13660 or CTHA_RS13665 or (CTHA_RS14135 and CTHA_RS11190)

4. Dipeptide transport via ABC system (ala-glu), EC 3.A.1.5.-
   H2O [cytosol] + ATP [cytosol] + ala-L-glu-L [extracellular space] -> ADP [cytosol] + Phosphate [cytosol] + H+ [cytosol] + ala-L-glu-L [cytosol]
   Genes: CTHA_RS08195 or CTHA_RS13660 or CTHA_RS13665 or (CTHA_RS14135 and CTHA_RS11190)

5. salicin transport via PEP:Pyr PTS
   Phosphoenolpyruvate [cytosol] + Salicin [extracellular space] <-> Pyruvate [cytosol] + Salicin-6P [cytosol]
   Genes: CTHA_RS05630

6. oligopeptide-transporting ATPase, EC 3.6.3.23, 3.A.1.5.-
   H2O [cytosol] + ATP [cytosol] + Cys-Gly [extracellular space] -> ADP [cytosol] + Phosphate [cytosol] + H+ [cytosol] + Cys-Gly [cytosol]
   Genes: CTHA_RS08195 or CTHA_RS13660 or CTHA_RS13665 or (CTHA_RS14135 and CTHA_RS11190)

7. Ammonia transport via diffusion
   NH3 [extracellular space] <-> NH3 [cytosol]
   Genes: CTHA_RS02090

8. oligopeptide-transporting ATPase, EC 3.6.3.23, 3.A.1.5.-
   H2O [cytosol] + ATP [cytosol] + Gly-Met [extracellular space] -> ADP [cytosol] + Phosphate [cytosol] + H+ [cytosol] + Gly-Met [cytosol]
   Genes: CTHA_RS08195 or CTHA_RS13660 or CTHA_RS13665 or (CTHA_RS14135 and CTHA_RS11190)

9. cytochrome oxidase bo3 (ubiquinol-8: 2.5 protons)
   0.5 O2 [cytosol] + 2.5 H+ [cytosol] + Ubiquinol-8 [cytosol] -> H2O [cytosol] + 2.5 H+ [extracellular space] + Ubiquinone-8 [cytosol]
   Genes: (CTHA_RS04850 and CTHA_RS04855) or (CTHA_RS00840 and CTHA_RS02360) or CTHA_RS14345

10. oligopeptide-transporting ATPase, EC 3.6.3.23, 3.A.1.5.-
   H2O [cytosol] + ATP [cytosol] + ala-L-asp-L [extracellular space] -> ADP [cytosol] + Phosphate [cytosol] + H+ [cytosol] + ala-L-asp-L [cytosol]
   Genes: CTHA_RS08195 or CTHA_RS13660 or CTHA_RS13665 or (CTHA_RS14135 and CTHA_RS11190)

11. Gly-Phe ABC transporters, EC 3.A.1.5.-
   H2O [cytosol] + ATP [cytosol] + Gly-Phe [extracellular space] -> ADP [cytosol] + Phosphate [cytosol] + H+ [cytosol] + Gly-Phe [cytosol]
   Genes: CTHA_RS08195 or CTHA_RS13660 or CTHA_RS13665 or (CTHA_RS14135 and CTHA_RS11190)

12. Gly-Cys ABC transporters, EC 3.A.1.5.-
   H2O [cytosol] + ATP [cytosol] + Gly-Cys [extracellular space] -> ADP [cytosol] + Phosphate [cytosol] + H+ [cytosol] + Gly-Cys [cytosol]
   Genes: CTHA_RS08195 or CTHA_RS13660 or CTHA_RS13665 or (CTHA_RS14135 and CTHA_RS11190)

13. oligopeptide-transporting ATPase, EC 3.6.3.23, 3.A.1.5.-
   H2O [cytosol] + ATP [cytosol] + Gly-Gln [extracellular space] -> ADP [cytosol] + Phosphate [cytosol] + H+ [cytosol] + Gly-Gln [cytosol]
   Genes: CTHA_RS08195 or CTHA_RS13660 or CTHA_RS13665 or (CTHA_RS14135 and CTHA_RS11190)

14. ATP phosphohydrolase (vitamin B12-importing), EC 3.6.3.33
   H2O [cytosol] + ATP [cytosol] + Vitamin B12r [extracellular space] -> ADP [cytosol] + Phosphate [cytosol] + H+ [cytosol] + Vitamin B12r [cytosol]
   Genes: CTHA_RS12740 and CTHA_RS04980 and CTHA_RS11640 and CTHA_RS12755 and CTHA_RS12760

15. ZN2t4
   Zn2+ [cytosol] + H+ [extracellular space] + K+ [extracellular space] <-> Zn2+ [extracellular space] + H+ [cytosol] + K+ [cytosol]
   Genes: CTHA_RS08335

16. Gly-Try ABC transporters, EC 3.A.1.5.-
   H2O [cytosol] + ATP [cytosol] + Gly-Tyr [extracellular space] -> ADP [cytosol] + Phosphate [cytosol] + H+ [cytosol] + Gly-Tyr [cytosol]
   Genes: CTHA_RS08195 or CTHA_RS13660 or CTHA_RS13665 or (CTHA_RS14135 and CTHA_RS11190)

17. Proton sodium antiport
   H+ [cytosol] + Na+ [extracellular space] <-> H+ [extracellular space] + Na+ [cytosol]
   Genes: CTHA_RS02195

18. cobalt transport in/out via permease (no H+)
   Co2+ [cytosol] <-> Co2+ [extracellular space]
   Genes: CTHA_RS00750

19. chlorideion transport out via diffusion
   Cl- [cytosol] <-> Cl- [extracellular space]
   Genes: CTHA_RS11715

20. oligopeptide-transporting ATPase, EC 3.6.3.23, 3.A.1.5.-
   H2O [cytosol] + ATP [cytosol] + Ala-Leu [extracellular space] -> ADP [cytosol] + Phosphate [cytosol] + H+ [cytosol] + Ala-Leu [cytosol]
   Genes: CTHA_RS08195 or CTHA_RS13660 or CTHA_RS13665 or (CTHA_RS14135 and CTHA_RS11190)

21. cadminum transport out via antiport
   H+ [extracellular space] + K+ [extracellular space] + Cd2+ [cytosol] <-> H+ [cytosol] + K+ [cytosol] + Cd2+ [extracellular space]
   Genes: CTHA_RS08335

22. oligopeptide-transporting ATPase, EC 3.6.3.23
   H2O [cytosol] + ATP [cytosol] + gly-asp-L [extracellular space] -> ADP [cytosol] + Phosphate [cytosol] + H+ [cytosol] + gly-asp-L [cytosol]
   Genes: CTHA_RS08195 or CTHA_RS13660 or CTHA_RS13665 or (CTHA_RS14135 and CTHA_RS11190)

23. Hypoxanthine ion-coupled transport
   H+ [extracellular space] + HYXN [extracellular space] <-> H+ [cytosol] + HYXN [cytosol]
   Genes: CTHA_RS09440

24. Dipeptide transport via ABC system (gly-pro-L), EC 3.A.1.5.-
   H2O [cytosol] + ATP [cytosol] + gly-pro-L [extracellular space] -> ADP [cytosol] + Phosphate [cytosol] + H+ [cytosol] + gly-pro-L [cytosol]
   Genes: CTHA_RS08195 or CTHA_RS13660 or CTHA_RS13665 or (CTHA_RS14135 and CTHA_RS11190)

25. Gly-Leu ABC transporters, EC 3.A.1.5.-
   H2O [cytosol] + ATP [cytosol] + Gly-Leu [extracellular space] -> ADP [cytosol] + Phosphate [cytosol] + H+ [cytosol] + Gly-Leu [cytosol]
   Genes: CTHA_RS08195 or CTHA_RS13660 or CTHA_RS13665 or (CTHA_RS14135 and CTHA_RS11190)

26. Biotin ABC transporter
   H2O [cytosol] + ATP [cytosol] + BIOT [extracellular space] -> ADP [cytosol] + Phosphate [cytosol] + H+ [cytosol] + BIOT [cytosol]
   Genes: CTHA_RS05080

27. O2 transport via diffusion
   O2 [extracellular space] <-> O2 [cytosol]

28. Vitamin ABC transport
   H2O [cytosol] + ATP [cytosol] + Vitamin B12 [extracellular space] -> ADP [cytosol] + Phosphate [cytosol] + H+ [cytosol] + Vitamin B12 [cytosol]
   Genes: CTHA_RS12740 and CTHA_RS04980 and CTHA_RS11640 and CTHA_RS12755 and CTHA_RS12760

29. choline transport via proton symport
   H+ [extracellular space] + Choline [extracellular space] <-> H+ [cytosol] + Choline [cytosol]
   Genes: CTHA_RS11410

30. Dipeptide transport via ABC system (gly-glu)
   H2O [cytosol] + ATP [cytosol] + gly-glu-L [extracellular space] -> ADP [cytosol] + Phosphate [cytosol] + H+ [cytosol] + gly-glu-L [cytosol]
   Genes: CTHA_RS08195 or CTHA_RS13660 or CTHA_RS13665 or (CTHA_RS14135 and CTHA_RS11190)

31. oligopeptide-transporting ATPase, EC 3.6.3.23, 3.A.1.5.-
   H2O [cytosol] + ATP [cytosol] + Ala-Gln [extracellular space] -> ADP [cytosol] + Phosphate [cytosol] + H+ [cytosol] + Ala-Gln [cytosol]
   Genes: CTHA_RS08195 or CTHA_RS13660 or CTHA_RS13665 or (CTHA_RS14135 and CTHA_RS11190)

32. Dipeptide transport via ABC system (met-ala), EC 3.A.1.5.-
   H2O [cytosol] + ATP [cytosol] + met-L-ala-L [extracellular space] -> ADP [cytosol] + Phosphate [cytosol] + H+ [cytosol] + met-L-ala-L [cytosol]
   Genes: CTHA_RS08195 or CTHA_RS13660 or CTHA_RS13665 or (CTHA_RS14135 and CTHA_RS11190)

33. Dipeptide transport via ABC system (gly-asn), EC 3.A.1.5.-
   H2O [cytosol] + ATP [cytosol] + gly-asn-L [extracellular space] -> ADP [cytosol] + Phosphate [cytosol] + H+ [cytosol] + gly-asn-L [cytosol]
   Genes: CTHA_RS08195 or CTHA_RS13660 or CTHA_RS13665 or (CTHA_RS14135 and CTHA_RS11190)

34. oligopeptide-transporting ATPase, EC 3.6.3.23, 3.A.1.5.-
   H2O [cytosol] + ATP [cytosol] + Ala-His [extracellular space] -> ADP [cytosol] + Phosphate [cytosol] + H+ [cytosol] + Ala-His [cytosol]
   Genes: CTHA_RS08195 or CTHA_RS13660 or CTHA_RS13665 or (CTHA_RS14135 and CTHA_RS11190)

35. CO2 transporter via diffusion
   CO2 [extracellular space] <-> CO2 [cytosol]

36. sulfate transport in via proton symport, EC 2.A.53.-.-
   Sulfate [extracellular space] + H+ [extracellular space] -> Sulfate [cytosol] + H+ [cytosol]

37. transport of 4-hydroxybenzyl alcohol [extraorganism-cytosol](passive)
   4-Hydroxy-benzylalcohol [cytosol] -> 4-Hydroxy-benzylalcohol [extracellular space]

38. Copper transport via ABC system
   H2O [cytosol] + ATP [cytosol] + Cu2+ [extracellular space] -> ADP [cytosol] + Phosphate [cytosol] + Cu2+ [cytosol] + H+ [cytosol]
   Genes: CTHA_RS02825

39. Copper-transporting ATPase, EC 3.6.3.-, 3.6.3.4, 3.A.3.-.-
   H2O [cytosol] + ATP [cytosol] + Cu2+ [cytosol] -> ADP [cytosol] + Phosphate [cytosol] + Cu2+ [extracellular space] + H+ [cytosol]
   Genes: CTHA_RS02825

40. Mg2+-importing ATPase, EC 3.6.3.2, 7.2.2.m
   H2O [cytosol] + ATP [cytosol] + Mg [extracellular space] -> ADP [cytosol] + Phosphate [cytosol] + H+ [cytosol] + Mg [cytosol]

41. magnesium transport in/out via permease (no H+), EC 1.A.35.-.-
   Mg [cytosol] <-> Mg [extracellular space]
   Genes: CTHA_RS00750